One subsystem of SO4tex (BioSystemsUM/BioISO), a genome-scale metabolic model of Escherichia coli str. K-12 substr. MG1655: 4 reactions and 4 genes.

reaction | equation | compartment | EC | gene rule | PMID
glyoxalate carboligase | 2 Glyoxylate + H+ -> 2-Hydroxy-3-oxopropanoate + CO2 | cytoplasm | 4.1.1.47 | gcl [b0507] | -
glycerate kinase | ATP + (R)-Glycerate -> 3-Phospho-D-glycerate + ADP + H+ | cytoplasm | 2.7.1.31 | glxK [b0514] | -
Glycolate dehydrogenase (NAD) | Glyoxylate + H+ + NADH -> Glycolate + NAD+ | cytoplasm | 1.1.1.26, 1.1.1.29, 1.1.1.79 | ghrB [b3553] or ghrA [b1033] | -
Glycolate dehydrogenase (NADP) | Glyoxylate + H+ + NADPH -> Glycolate + NADP+ | cytoplasm | 1.1.1.26 | ghrA [b1033] or ghrB [b3553] | -

Subsystem: Glyoxylate Metabolism